One subsystem of 1262770.0 (lanl/friendlyNets), a genome-scale metabolic model of Clostridium sp. CAG:1024: 3 reactions.
The model file names no subsystems; reactions are grouped by the subsystem or pathway that their identifiers have in BiGG, VMH, KEGG or MetaCyc, so a group may be only a fragment of its pathway.

1. rxn43975_c0, EC 2.7.1.185
   ATP + Mevalonic acid => (3R)-5-hydroxy-3-methyl-3-(phosphonatooxy)pentanoate + ADP + H+  (cytosol)

2. (R)-mevalonate 3-phosphate 5-hosphotransferase, EC 2.7.1.186
   ATP + (3R)-5-hydroxy-3-methyl-3-(phosphonatooxy)pentanoate => (3R)-3-methyl-3,5-bis(phosphonatooxy)pentanoate + ADP + H+  (cytosol)

3. rxn41263_c0, EC 4.1.1.110
   H+ + (3R)-3-methyl-3,5-bis(phosphonatooxy)pentanoate => Isopentenyl phosphate + Phosphate + CO2  (cytosol)

Subsystem: mevalonate pathway III (archaea)